Lactobacillus parakefiri DSM 10551 (Tjmoutinho/Lactobacillus): Primary bile acid biosynthesis
Organism: Lentilactobacillus parakefiri DSM 10551
8 reactions and 12 genes.
The model file names no subsystems; reactions are grouped by the subsystem or pathway that their identifiers have in BiGG, VMH, KEGG or MetaCyc, so a group may be only a fragment of its pathway.

- H2O + Taurochenodeoxycholate ⇌ Taurine + Chenodiol in the cytosol. chenodeoxycholoyltaurine amidohydrolase (EC 3.5.1.24, 3.5.1.74), encoded by 1423787_._3_._peg_._1224 or 1423787_._3_._peg_._1751 or 1423787_._3_._peg_._4336 or 1423787_._3_._peg_._4537.
- H2O + Taurocholate ⇌ Taurine + Cholate in the cytosol. Taurocholate amidohydrolase (EC 3.5.1.24), encoded by 1423787_._3_._peg_._1224 or 1423787_._3_._peg_._1751 or 1423787_._3_._peg_._4336 or 1423787_._3_._peg_._4537.
- H2O + Glycocholate ⇌ Glycine + Cholate in the cytosol. Glycocholate amidohydrolase (EC 3.5.1.24), encoded by 1423787_._3_._peg_._1224 or 1423787_._3_._peg_._1751 or 1423787_._3_._peg_._4336 or 1423787_._3_._peg_._4537.
- H2O + Glycochenodeoxycholate ⇌ Glycine + Chenodiol in the cytosol. Glycochenodeoxycholate amidohydrolase (EC 3.5.1.24), encoded by 1423787_._3_._peg_._1224 or 1423787_._3_._peg_._1751 or 1423787_._3_._peg_._4336 or 1423787_._3_._peg_._4537.
- Propionyl-CoA + Choloyl-CoA ⇌ CoA + 3alpha,7alpha,12alpha-Trihydroxy-5beta-24-oxocholestanoyl-CoA in the cytosol. 3alpha,7alpha,12alpha-trihydroxy-5beta-cholanoyl-CoA:propanoyl-CoA C-acyltransferase (EC 2.3.1.176), encoded by 1423787_._3_._peg_._2335 or 1423787_._3_._peg_._2625 or 1423787_._3_._peg_._3407 or 1423787_._3_._peg_._3657 or 1423787_._3_._peg_._401 or 1423787_._3_._peg_._612.
- NAD + 3alpha,7alpha,12alpha,24-Tetrahydroxy-5beta-cholestanoyl-CoA ⇌ NADH + H+ + 3alpha,7alpha,12alpha-Trihydroxy-5beta-24-oxocholestanoyl-CoA in the cytosol. 3alpha,7alpha,12alpha,24-tetrahydroxy-5beta-cholestanoyl-CoA:NAD+ oxidoreductase (EC 1.1.1.35), encoded by 1423787_._3_._peg_._1516 or 1423787_._3_._peg_._4462.
- NAD + 3alpha,7alpha,24-Trihydroxy-5beta-cholestanoyl-CoA ⇌ NADH + H+ + 3alpha,7alpha-Dihydroxy-5beta-24-oxocholestanoyl-CoA in the cytosol. 3alpha,7alpha,24-trihydroxy-5beta-cholestanoyl-CoA:NAD+ oxidoreductase (EC 1.1.1.35), encoded by 1423787_._3_._peg_._1516 or 1423787_._3_._peg_._4462.
- Propionyl-CoA + Chenodeoxycholoyl-CoA ⇌ CoA + 3alpha,7alpha-Dihydroxy-5beta-24-oxocholestanoyl-CoA in the cytosol. Propanoyl-CoA:acetyl-CoA C-acyltransferase (EC 2.3.1.176), encoded by 1423787_._3_._peg_._2335 or 1423787_._3_._peg_._2625 or 1423787_._3_._peg_._3407 or 1423787_._3_._peg_._3657 or 1423787_._3_._peg_._401 or 1423787_._3_._peg_._612.